Path2Models BMID000000141012: Glycine, serine and threonine metabolism
Organism: Aeromonas hydrophila subsp. hydrophila (strain ATCC 7966 / NCIB 9240)
28 reactions and 34 genes.
The model assigns no subsystems; reactions are grouped by the KEGG pathway of their KEGG reaction, so a group may be only a fragment of its pathway. Arrows are two-way because the pipeline did not curate directions.

- ATP + L-aspartate(1-) <-> 4-phosphonato-L-aspartic acid(2-) + ADP in the intracellular. ATP:L-aspartate 4-phosphotransferase (EC 2.7.2.4), encoded by AHA_RS02960 or lysC or thrA or AHA_RS18765.
- H(+) + 4-phosphonato-L-aspartic acid(2-) + NADPH <-> L-aspartate 4-semialdehyde + NADP(+) + phosphate in the intracellular. L-Aspartate-4-semialdehyde:NADP+ oxidoreductase (phosphorylating) (EC 1.2.1.11), encoded by asd.
- H(+) + NADH(2-) + L-aspartate 4-semialdehyde <-> L-homoserine zwitterion + NAD(+) in the intracellular. L-Homoserine:NAD+ oxidoreductase (EC 1.1.1.3), encoded by AHA_RS02960 or thrA.
- H(+) + O-phosphonato-L-homoserine(2-) + ADP <-> ATP + L-homoserine zwitterion in the intracellular. ATP:L-homoserine O-phosphotransferase (EC 2.7.1.39), encoded by thrB.
- H(+) + L-aspartate 4-semialdehyde + NADPH <-> L-homoserine zwitterion + NADP(+) in the intracellular. L-homoserine:NADP+ oxidoreductase (EC 1.1.1.3), encoded by AHA_RS02960 or thrA.
- H(+) + 3-hydroxypyruvate + NADPH <-> D-glycerate + NADP(+) in the intracellular. D-Glycerate:NADP+ 2-oxidoreductase (EC 1.1.1.79, 1.1.1.81, 1.1.1.92), encoded by AHA_RS16345.
- H(+) + 3-phospho-D-glycerate + ADP <-> D-glycerate + ATP in the intracellular. ATP:(R)-glycerate 3-phosphotransferase (EC 2.7.1.31), encoded by AHA_RS03230.
- H(+) + NADH(2-) + 3-hydroxypyruvate <-> D-glycerate + NAD(+) in the intracellular. D-Glycerate:NAD+ 2-oxidoreductase (EC 1.1.1.26, 1.1.1.29, 1.1.1.79, 1.1.1.81), encoded by AHA_RS16345.
- H(+) + NADH(2-) + 3-phospho-hydroxypyruvate <-> 3-phospho-D-glycerate + NAD(+) in the intracellular. 3-Phospho-D-glycerate:NAD+ 2-oxidoreductase (EC 1.1.1.95), encoded by serA or AHA_RS16965.
- 3-phospho-D-glycerate <-> 2-phospho-D-glycerate in the intracellular. 2-Phospho-D-glycerate 2,3-phosphomutase (EC 5.4.2.1, 5.4.2.4), encoded by gpmM or AHA_RS08160 or AHA_RS11925.
- 2 H(+) + NADH(2-) + L-2-amino-3-oxobutanoate <-> L-threonine zwitterion + NAD(+) in the intracellular. L-threonine:NAD+ oxidoreductase (EC 1.1.1.103), encoded by tdh.
- H(+) + NADH(2-) + lipoylprotein <-> dihydrolipoylprotein + NAD(+) in the intracellular. dihydrolipoylprotein:NAD+ oxidoreductase (EC 1.8.1.4), encoded by lpdA.
- NH4(+) + dihydrolipoylprotein + (6R)-5,10-methylenetetrahydrofolate <-> (6S)-5,6,7,8-tetrahydrofolate + S(8)-aminomethyldihydrolipoylprotein in the intracellular. S-aminomethyldihydrolipoylprotein:(6S)-tetrahydrofolate aminomethyltransferase (ammonia-forming) (EC 2.1.2.10), encoded by gcvT or glyA.
- CO(2) + S(8)-aminomethyldihydrolipoylprotein <-> glycine + lipoylprotein in the intracellular. glycine:lipoylprotein oxidoreductase (decarboxylating and acceptor-aminomethylating) (EC 1.4.4.2), encoded by gcvP.
- glycine + acetaldehyde <-> L-allothreonine zwitterion in the intracellular. L-Allothreonine acetaldehyde-lyase (EC 4.1.2.48, 4.1.2.49, 4.1.2.5), encoded by ltaE.
- (6R)-5,10-methylenetetrahydrofolate + H2O + glycine <-> L-serine + (6S)-5,6,7,8-tetrahydrofolate in the intracellular. 5,10-Methylenetetrahydrofolate:glycine hydroxymethyltransferase (EC 2.1.2.1), encoded by glyA or gcvT.
- H2O + O-phospho-L-serine <-> L-serine + phosphate in the intracellular. O-phospho-L-serine phosphohydrolase (EC 3.1.3.2, 3.1.3.26, 3.1.3.3, 3.1.3.8), encoded by serB.
- NH4(+) + pyruvate <-> L-serine in the intracellular. L-serine ammonia-lyase (EC 4.2.1.13, 4.3.1.15, 4.3.1.17, 4.3.1.19), encoded by AHA_RS10820 or AHA_RS10825 or ilvA.
- H(+) + CMP + 3-sn-phosphatidyl-L-serine <-> a CDP-diacylglycerol + L-serine in the intracellular. CDP-diacylglycerol:L-serine 3-phosphatidyltransferase (EC 2.7.8.8), encoded by pssA.
- H2O + D-glyceraldehyde 3-phosphate + L-tryptophan zwitterion <-> L-serine + (1S,2R)-1-C-(indol-3-yl)glycerol 3-phosphate(2-) in the intracellular. L-serine hydro-lyase [adding 1-C-(indol-3-yl)glycerol 3-phosphate; L-tryptophan and glyceraldehyde-3-phosphate-forming] (EC 4.2.1.20), encoded by trpB or trpA.
- L-serine + glyoxylate <-> glycine + 3-hydroxypyruvate in the intracellular. L-Serine:glyoxylate aminotransferase (EC 2.6.1.45), encoded by glyA.
- glycine + acetaldehyde <-> L-threonine zwitterion in the intracellular. L-threonine acetaldehyde-lyase (glycine-forming) (EC 4.1.2.48, 4.1.2.5), encoded by ltaE.
- NH4(+) + 2-oxobutanoate <-> L-threonine zwitterion in the intracellular. L-threonine ammonia-lyase (2-oxobutanoate-forming) (EC 4.3.1.19), encoded by ilvA.
- O-phosphonato-L-homoserine(2-) + H2O <-> L-threonine zwitterion + phosphate in the intracellular. O-phospho-L-homoserine phosphate-lyase (adding water;L-threonine-forming) (EC 4.2.3.1, 4.2.99.2), encoded by AHA_RS03865 or thrC.
- H(+) + CoA + L-2-amino-3-oxobutanoate <-> acetyl-CoA(4-) + glycine in the intracellular. Acetyl-CoA:glycine C-acetyltransferase (EC 2.3.1.29, 2.3.1.37), encoded by AHA_RS21380.
- 2-oxoglutarate + O-phospho-L-serine <-> 3-phospho-hydroxypyruvate + L-glutamate in the intracellular. 3-Phosphoserine:2-oxoglutarate aminotransferase (EC 2.6.1.52), encoded by serC.
- NH4(+) + pyruvate <-> D-serine zwitterion in the intracellular. D-serine ammonia-lyase (EC 4.3.1.18), encoded by AHA_RS07230.
- homocysteine zwitterion + betaine <-> N,N-dimethylglycine zwitterion + L-methionine zwitterion in the intracellular. Trimethylaminoacetate:L-homosysteine S-methyltransferase (EC 2.1.1.5), encoded by metH or metE or AHA_RS14190.